Anthocyanin biosynthesis in Microcystis aeruginosa PCC 9701
Subsystem of Microcystis_aeruginosa_PCC_9701_net_KBase_model (jackmeersman/ComputationalBiologyResearch), a genome-scale metabolic model of Microcystis aeruginosa PCC 9701. It holds 6 reactions and 1 gene.
The model file names no subsystems; reactions are grouped by the subsystem or pathway that their identifiers have in BiGG, VMH, KEGG or MetaCyc, so a group may be only a fragment of its pathway.

1. hydroxycinnamoyl CoA anthocyanidin 3 5 diglucoside 5 O glucoside 6 O hydroxycinnamoyltransferase, EC 2.3.1.153
   4-Coumaroyl-CoA + Pelargonin ⇌ CoA + Pelargonidin 3-O-beta-D-glucoside 5-O-(6-coumaroyl-beta-D-glucoside)  (cytosol_0)
   Genes: kb|g.27461.CDS.259

2. hydroxycinnamoyl CoA anthocyanidin 3 5 diglucoside 5 O glucoside 6 O hydroxycinnamoyltransferase, EC 2.3.1.153
   Caffeoyl-CoA + Cyanin ⇌ CoA + Cyanidin 3-glucoside 5-caffeoylglucoside  (cytosol_0)
   Genes: kb|g.27461.CDS.259

3. hydroxycinnamoyl CoA anthocyanidin 3 5 diglucoside 5 O glucoside 6 O hydroxycinnamoyltransferase, EC 2.3.1.153
   Caffeoyl-CoA + Delphin ⇌ CoA + Delphinidin 3-glucoside 5-caffoyl-glucoside  (cytosol_0)
   Genes: kb|g.27461.CDS.259

4. hydroxycinnamoyl CoA anthocyanidin 3 5 diglucoside 5 O glucoside 6 O hydroxycinnamoyltransferase, EC 2.3.1.153
   4-Coumaroyl-CoA + Delphin ⇌ CoA + Delphinidin 3-O-beta-D-glucoside 5-O-(6-coumaroyl-beta-D-glucoside)  (cytosol_0)
   Genes: kb|g.27461.CDS.259

5. hydroxycinnamoyl CoA anthocyanidin 3 5 diglucoside 5 O glucoside 6 O hydroxycinnamoyltransferase, EC 2.3.1.153
   Caffeoyl-CoA + Pelargonin ⇌ CoA + Pelargonidin 3-glucoside 5-caffeoylglucoside  (cytosol_0)
   Genes: kb|g.27461.CDS.259

6. hydroxycinnamoyl CoA anthocyanidin 3 5 diglucoside 5 O glucoside 6 O hydroxycinnamoyltransferase, EC 2.3.1.153
   4-Coumaroyl-CoA + Cyanin ⇌ CoA + Cyanidin 3-O-beta-D-glucoside 5-O-(6-coumaroyl-beta-D-glucoside)  (cytosol_0)
   Genes: kb|g.27461.CDS.259